A KEGG organism pathway
Organism: Yoonia vestfoldensis (Prokaryotes > Bacteria > Alphaproteobacteria > Yoonia) (part 2 of 2)
Genes are placed on KEGG's reference pathway by orthology. The organism may not use every step.

Further reactions:
- Hydrogen sulfide <=> Sulfur. Hydrogen sulfide + 2 Ferricytochrome c <=> Sulfur + 2 Ferrocytochrome c + 2 H+ (R09499, EC 1.8.2.3). Catalysed by sulfide dehydrogenase [flavocytochrome c] flavoprotein chain: fccB (LOKVESSMR4R_03402); cytochrome subunit of sulfide dehydrogenase: fccA (LOKVESSMR4R_03401).
- (Z)-But-2-ene-1,2,3-tricarboxylate <=> (2S,3R)-3-Hydroxybutane-1,2,3-tricarboxylate. (2S,3R)-3-Hydroxybutane-1,2,3-tricarboxylate <=> (Z)-But-2-ene-1,2,3-tricarboxylate + H2O (R04425, EC 4.2.1.99). Catalysed by aconitate hydratase A / 2-methylisocitrate dehydratase: acnA.
- Acetaldehyde <=> Acetate. Acetaldehyde + NAD+ + H2O <=> Acetate + NADH + H+ (R00710, EC 1.2.1.3). Catalysed by aldehyde dehydrogenase (NAD+): aldA (LOKVESSMR4R_00351), puuC (LOKVESSMR4R_03658), ald (LOKVESSMR4R_03772).
- Acetate <=> Acetyl-CoA. ATP + Acetate + CoA <=> ADP + Acetyl-CoA + Orthophosphate (R00229, EC 6.2.1.13). Catalysed by acetate---CoA ligase (ADP-forming): LOKVESSMR4R_02270.
- Glycolate <=> Glyoxylate. Glycolate + NADP+ <=> Glyoxylate + NADPH + H+ (R00465, EC 1.1.1.79). Catalysed by glyoxylate/hydroxypyruvate reductase: ghrA.
- Glycolate <=> Glyoxylate. Glycolate + Oxygen <=> Glyoxylate + Hydrogen peroxide (R00475, EC 1.1.3.15). Catalysed by glycolate dehydrogenase FAD-linked subunit: glcE (LOKVESSMR4R_02684); glycolate dehydrogenase FAD-binding subunit: glcE (LOKVESSMR4R_02685); glycolate dehydrogenase iron-sulfur subunit: lutA (LOKVESSMR4R_02686).
- Glycolate <=> Glyoxylate. Glycolate + Acceptor <=> Glyoxylate + Reduced acceptor (R00476, EC 1.1.99.14). Catalysed by glycolate dehydrogenase FAD-linked subunit: glcE; glycolate dehydrogenase FAD-binding subunit: glcE; glycolate dehydrogenase iron-sulfur subunit: lutA.
- Glycolate <=> Glyoxylate. Glycolate + NAD+ <=> Glyoxylate + NADH + H+ (R00717, EC 1.1.1.26). Catalysed by glyoxylate reductase: LOKVESSMR4R_02749.
- Fumarate + Acetoacetate <=> 4-Fumarylacetoacetate. Acetoacetate + Fumarate <=> 4-Fumarylacetoacetate + H2O (R01364, EC 3.7.1.2). Catalysed by fumarylacetoacetase: LOKVESSMR4R_00434.
- (S)-Malate <=> Glyoxylate. (S)-Malate + CoA <=> Acetyl-CoA + H2O + Glyoxylate (R00472, EC 2.3.3.9). Catalysed by malate synthase: glcB (LOKVESSMR4R_01024).
- Pyruvate <=> Phosphoenolpyruvate. ATP + Pyruvate <=> ADP + Phosphoenolpyruvate (R00200, EC 2.7.1.40). Catalysed by pyruvate kinase: ttuE (LOKVESSMR4R_00291).
- Pyruvate <=> Acetyl-CoA. Pyruvate + CoA + NAD+ <=> Acetyl-CoA + CO2 + NADH + H+ (R00209, EC 1.2.1.104). Catalysed by pyruvate dehydrogenase E1 component subunit alpha: acoA (LOKVESSMR4R_01693); pyruvate dehydrogenase E1 component subunit beta: bfmBAB (LOKVESSMR4R_01694); dihydrolipoyl dehydrogenase: lpd (LOKVESSMR4R_01211), lpd3 (LOKVESSMR4R_02812); pyruvate dehydrogenase E2 component (dihydrolipoyllysine-residue acetyltransferase): pdhC (LOKVESSMR4R_01695).
- Pyruvate + Succinate semialdehyde <=> 2,4-Dihydroxyhept-2-enedioate. Succinate semialdehyde + Pyruvate <=> 2,4-Dihydroxyhept-2-enedioate (R01647, EC 4.1.2.52). Catalysed by 4-hydroxy-2-oxoheptanedioate aldolase: hpcH (LOKVESSMR4R_01303).
- Succinate semialdehyde <=> Succinate. Succinate semialdehyde + NAD+ + H2O <=> Succinate + NADH + H+ (R00713, EC 1.2.1.16). Catalysed by succinate-semialdehyde dehydrogenase / glutarate-semialdehyde dehydrogenase: araE, davD, sad.
- Succinate semialdehyde <=> Succinate. Succinate semialdehyde + NADP+ + H2O <=> Succinate + NADPH + H+ (R00714, EC 1.2.1.16, 1.2.1.79). Catalysed by succinate-semialdehyde dehydrogenase / glutarate-semialdehyde dehydrogenase: araE, davD, sad.
- (S)-3-Hydroxybutanoyl-CoA <=> Acetoacetyl-CoA. (S)-3-Hydroxybutanoyl-CoA + NADP+ <=> Acetoacetyl-CoA + NADPH + H+ (R01976, EC 1.1.1.157). Catalysed by 3-hydroxybutyryl-CoA dehydrogenase: mmgB.
- Oxaloacetate + Glycine <=> Glyoxylate + L-Aspartate. Glycine + Oxaloacetate <=> Glyoxylate + L-Aspartate (R00373, EC 2.6.1.35). Catalysed by glycine---oxaloacetate transaminase: LOKVESSMR4R_00361.
- Adipyl-CoA <=> 5-Carboxy-2-pentenoyl-CoA. Adipyl-CoA + FAD <=> 5-Carboxy-2-pentenoyl-CoA + FADH2 (R06943, EC 1.3.99.-). Catalysed by acyl-CoA dehydrogenase: mmgC (LOKVESSMR4R_03937).
- L-Glutamate <=> L-Glutamine. 2 L-Glutamate + NADP+ <=> L-Glutamine + 2-Oxoglutarate + NADPH + H+ (R00114, EC 1.4.1.13). Catalysed by glutamate synthase (NADPH) large chain: gltB; glutamate synthase (NADPH) small chain: gltD.
- L-Glutamate <=> 2-Oxoglutarate. L-Glutamate + NAD+ + H2O <=> 2-Oxoglutarate + Ammonia + NADH + H+ (R00243, EC 1.4.1.3). Catalysed by glutamate dehydrogenase (NAD(P)+): gdhA.
- 2-Oxoglutarate <=> Succinyl-CoA. 2-Oxoglutarate + CoA + NAD+ <=> Succinyl-CoA + CO2 + NADH + H+ (R08549, EC 1.2.1.105). Catalysed by 2-oxoglutarate dehydrogenase E1 component: sucA (LOKVESSMR4R_02809); dihydrolipoyl dehydrogenase: lpd, lpd3; 2-oxoglutarate dehydrogenase E2 component (dihydrolipoamide succinyltransferase): sucB (LOKVESSMR4R_02810).
- L-Glutamate <=> L-Glutamyl-tRNA(Glu). tRNA(Glu) + L-Glutamate + ATP <=> L-Glutamyl-tRNA(Glu) + Diphosphate + AMP (R05578, EC 6.1.1.17). Catalysed by glutamyl-tRNA synthetase: gltX1 (LOKVESSMR4R_00581), gltX (LOKVESSMR4R_01245).
- 5-Aminolevulinate <=> Porphobilinogen. 2 5-Aminolevulinate <=> Porphobilinogen + 2 H2O (R00036, EC 4.2.1.24). Catalysed by porphobilinogen synthase: hemB (LOKVESSMR4R_01483).
- Porphobilinogen <=> Hydroxymethylbilane. 4 Porphobilinogen + H2O <=> Hydroxymethylbilane + 4 Ammonia (R00084, EC 2.5.1.61). Catalysed by hydroxymethylbilane synthase: hemC (LOKVESSMR4R_00753).
- Hydroxymethylbilane <=> Uroporphyrinogen III. Hydroxymethylbilane <=> Uroporphyrinogen III + H2O (R03165, EC 4.2.1.75). Catalysed by uroporphyrinogen-III synthase: LOKVESSMR4R_03487.
- Uroporphyrinogen III <=> Precorrin 2. 2 S-Adenosyl-L-methionine + Uroporphyrinogen III <=> 2 S-Adenosyl-L-homocysteine + Precorrin 2 (R03194, EC 2.1.1.107). Catalysed by uroporphyrin-III C-methyltransferase / precorrin-2 dehydrogenase / sirohydrochlorin ferrochelatase: cysG (LOKVESSMR4R_01168); uroporphyrin-III C-methyltransferase: cobA (LOKVESSMR4R_01277).
- Precorrin 2 <=> Sirohydrochlorin. Precorrin 2 + NAD+ <=> Sirohydrochlorin + NADH + H+ (R03947, EC 1.3.1.76). Catalysed by uroporphyrin-III C-methyltransferase / precorrin-2 dehydrogenase / sirohydrochlorin ferrochelatase: cysG.
- 3-Phospho-D-glycerate <=> 3-Phosphonooxypyruvate. 3-Phospho-D-glycerate + NAD+ <=> 3-Phosphonooxypyruvate + NADH + H+ (R01513, EC 1.1.1.95). Catalysed by D-3-phosphoglycerate dehydrogenase / 2-oxoglutarate reductase: serA (LOKVESSMR4R_00260).
- D-Ribose 5-phosphate <=> 5-Phospho-alpha-D-ribose 1-diphosphate. ATP + D-Ribose 5-phosphate <=> AMP + 5-Phospho-alpha-D-ribose 1-diphosphate (R01049, EC 2.7.6.1). Catalysed by ribose-phosphate pyrophosphokinase: prs (LOKVESSMR4R_00145).
- D-Lysine <=> 6-Amino-2-oxohexanoate. D-Lysine + 2-Oxo acid <=> 6-Amino-2-oxohexanoate + D-Amino acid (R02851, EC 2.6.1.21). Catalysed by D-alanine transaminase: dat (LOKVESSMR4R_02923).
- L-Serine <=> O-Acetyl-L-serine. L-Serine + Acetyl-CoA <=> O-Acetyl-L-serine + CoA (R00586, EC 2.3.1.30). Catalysed by serine O-acetyltransferase: cysE (LOKVESSMR4R_01696).
- Hydrogen sulfide + O-Acetyl-L-serine <=> Acetate + L-Cysteine. O-Acetyl-L-serine + Hydrogen sulfide <=> L-Cysteine + Acetate (R00897, EC 2.5.1.47). Catalysed by cysteine synthase: cbs (LOKVESSMR4R_01361).
- L-Serine <=> 5,10-Methylenetetrahydromethanopterin. L-Serine + 5,6,7,8-Tetrahydromethanopterin <=> 5,10-Methylenetetrahydromethanopterin + Glycine + H2O (R09099, EC 2.1.2.1). Catalysed by glycine hydroxymethyltransferase: glyA2.
- 2-Phospho-D-glycerate <=> 3-Phospho-D-glycerate (R01518, EC 5.4.2.12). Catalysed by 2,3-bisphosphoglycerate-independent phosphoglycerate mutase: gpmI (LOKVESSMR4R_02909).
- alpha-D-Glucose 6-phosphate <=> beta-D-Fructose 6-phosphate (R02740, EC 5.3.1.9). Catalysed by glucose-6-phosphate isomerase: pgi.
- Homogentisate <=> 4-Maleylacetoacetate. Homogentisate + Oxygen <=> 4-Maleylacetoacetate (R02519, EC 1.13.11.5). Catalysed by homogentisate 1,2-dioxygenase: hmgA (LOKVESSMR4R_00432).
- 3-Fumarylpyruvate <=> Fumarate + Pyruvate. 3-Fumarylpyruvate + H2O <=> Fumarate + Pyruvate (R01085, EC 3.7.1.20). Catalysed by fumarylpyruvate hydrolase: nagK (LOKVESSMR4R_01927).
- Formate <=> CO2. Formate + NAD+ <=> H+ + CO2 + NADH (R00519, EC 1.17.1.9). Catalysed by formate dehydrogenase major subunit: fdnG (LOKVESSMR4R_00556), LOKVESSMR4R_03296; formate dehydrogenase iron-sulfur subunit: fdhB1 (LOKVESSMR4R_00557); formate dehydrogenase subunit gamma: fdnI (LOKVESSMR4R_00558); formate dehydrogenase beta subunit: nqo1 (LOKVESSMR4R_02041).
- 4-Hydroxybenzoate <=> 4-Hydroxybenzoyl-CoA. 4-Hydroxybenzoyl-CoA + H2O <=> 4-Hydroxybenzoate + CoA (R01301, EC 3.1.2.23). Catalysed by 4-hydroxybenzoyl-CoA thioesterase: LOKVESSMR4R_03933.
- 2,3-Dihydroxybenzoate <=> Catechol. 2,3-Dihydroxybenzoate <=> Catechol + CO2 (R00821, EC 4.1.1.46). Catalysed by 2,3-dihydroxybenzoate decarboxylase: LOKVESSMR4R_03230.
- 2,3-Dihydroxytoluene <=> 2-Hydroxy-6-keto-2,4-heptadienoate. 2,3-Dihydroxytoluene + Oxygen <=> 2-Hydroxy-6-keto-2,4-heptadienoate (R04089, EC 1.13.11.2). Catalysed by catechol 2,3-dioxygenase: catE.
- S-(Hydroxymethyl)glutathione <=> S-Formylglutathione. S-(Hydroxymethyl)glutathione + NAD+ <=> S-Formylglutathione + NADH + H+ (R06983, EC 1.1.1.284). Catalysed by S-(hydroxymethyl)glutathione dehydrogenase / alcohol dehydrogenase: flhA (LOKVESSMR4R_02887).
- S-Formylglutathione <=> Formate. S-Formylglutathione + H2O <=> Formate + Glutathione (R00527, EC 3.1.2.12). Catalysed by S-formylglutathione hydrolase: fghA (LOKVESSMR4R_02903).
- N-Methyl-L-glutamate <=> Formaldehyde. N-Methyl-L-glutamate + Acceptor + H2O <=> L-Glutamate + Formaldehyde + Reduced acceptor (R00609, EC 1.5.99.5). Catalysed by methylglutamate dehydrogenase subunit A: soxB (LOKVESSMR4R_02080); methylglutamate dehydrogenase subunit B: soxD (LOKVESSMR4R_02079); methylglutamate dehydrogenase subunit C: soxA (LOKVESSMR4R_02078); methylglutamate dehydrogenase subunit D: soxG (LOKVESSMR4R_02077).
- Coenzyme F420 <=> Reduced coenzyme F420. Coenzyme F420 + Hydrogen <=> Reduced coenzyme F420 (R03025, EC 1.12.98.1). Catalysed by coenzyme F420 hydrogenase subunit beta: LOKVESSMR4R_00309.
- D-Gluconic acid <=> 6-Phospho-D-gluconate. ATP + D-Gluconic acid <=> ADP + 6-Phospho-D-gluconate (R01737, EC 2.7.1.12). Catalysed by gluconokinase: gntK (LOKVESSMR4R_02918).
- 2-Dehydro-3-deoxy-D-gluconate <=> (4S)-4,6-Dihydroxy-2,5-dioxohexanoate. 2-Dehydro-3-deoxy-D-gluconate + NAD+ <=> (4S)-4,6-Dihydroxy-2,5-dioxohexanoate + NADH + H+ (R01542, EC 1.1.1.127). Catalysed by 2-dehydro-3-deoxy-D-gluconate 5-dehydrogenase: kduD (LOKVESSMR4R_01871).
- L-Aspartate 4-semialdehyde <=> (2S,4S)-4-Hydroxy-2,3,4,5-tetrahydrodipicolinate. L-Aspartate 4-semialdehyde + Pyruvate <=> (2S,4S)-4-Hydroxy-2,3,4,5-tetrahydrodipicolinate + H2O (R10147, EC 4.3.3.7). Catalysed by 4-hydroxy-tetrahydrodipicolinate synthase: dapA (LOKVESSMR4R_02834), dapA (LOKVESSMR4R_03398).
- 5-Hydroxyectoine <=> (2S,3S)-2-Acetamido-3-hydroxy-4-aminobutyrate. 5-Hydroxyectoine + H2O <=> (2S,3S)-2-Acetamido-3-hydroxy-4-aminobutyrate (R13638, EC 3.5.4.44). Catalysed by ectoine hydrolase: doeA.
- (2S,3S)-2-Acetamido-3-hydroxy-4-aminobutyrate <=> 4-Amino-L-allothreonine. (2S,3S)-2-Acetamido-3-hydroxy-4-aminobutyrate + H2O <=> 4-Amino-L-allothreonine + Acetate (R13639, EC 3.5.1.125). Catalysed by N2-acetyl-L-2,4-diaminobutanoate deacetylase: doeB.
- 3-Hydroxypimeloyl-CoA <=> 3-Oxopimeloyl-CoA. 3-Hydroxypimeloyl-CoA + NAD+ <=> 3-Oxopimeloyl-CoA + NADH + H+ (R05305, EC 1.1.1.35). Catalysed by 3-hydroxyacyl-CoA dehydrogenase / enoyl-CoA hydratase / 3-hydroxybutyryl-CoA epimerase: fadJ; 3-hydroxyacyl-CoA dehydrogenase: fadB.
- Xanthine <=> Urate. Xanthine + NAD+ + H2O <=> Urate + NADH + H+ (R02103, EC 1.17.1.4). Catalysed by xanthine dehydrogenase small subunit: cdhC (LOKVESSMR4R_00597); xanthine dehydrogenase large subunit: xdhA (LOKVESSMR4R_00596).
- 5-Hydroxyisourate <=> 5-Hydroxy-2-oxo-4-ureido-2,5-dihydro-1H-imidazole-5-carboxylate. 5-Hydroxyisourate + H2O <=> 5-Hydroxy-2-oxo-4-ureido-2,5-dihydro-1H-imidazole-5-carboxylate (R06601, EC 3.5.2.17). Catalysed by 5-hydroxyisourate hydrolase: pucM (LOKVESSMR4R_00760).
- (S)-Allantoin <=> Allantoate. (S)-Allantoin + H2O <=> Allantoate (R02425, EC 3.5.2.5). Catalysed by allantoinase: uao (LOKVESSMR4R_00356).
- Urea <=> HCO3- + Ammonia. Urea + 2 H2O <=> HCO3- + 2 Ammonia (R13420, EC 3.5.1.5). Catalysed by urease subunit alpha: ureC1 (LOKVESSMR4R_02735); urease subunit beta: ureB1 (LOKVESSMR4R_02736); urease subunit gamma: ureA (LOKVESSMR4R_02737).
- Ammonia <=> L-Glutamine. ATP + L-Glutamate + Ammonia <=> ADP + Orthophosphate + L-Glutamine (R00253, EC 6.3.1.2). Catalysed by glutamine synthetase: glnA (LOKVESSMR4R_00420), puuA (LOKVESSMR4R_00903), puuA (LOKVESSMR4R_00905), glnA (LOKVESSMR4R_01731).
- Allantoate <=> (S)-Ureidoglycine. Allantoate + H2O <=> (S)-Ureidoglycine + Ammonia + CO2 (R02423, EC 3.5.3.9). Catalysed by allantoate deiminase: amaB (LOKVESSMR4R_00394).
- (S)-Ureidoglycine <=> (S)-Ureidoglycolate. (S)-Ureidoglycine + H2O <=> (S)-Ureidoglycolate + Ammonia (R05554, EC 3.5.3.26). Catalysed by (S)-ureidoglycine aminohydrolase: allE (LOKVESSMR4R_02829).
- (S)-Allantoin <=> (R)(-)-Allantoin (R03925, EC 5.1.99.3). Catalysed by allantoin racemase: LOKVESSMR4R_02465.
- Acrylic acid <=> Acrylamide. Acrylic acid + Ammonia <=> Acrylamide + H2O (R05551, EC 3.5.1.4). Catalysed by amidase: amiD (LOKVESSMR4R_01941).
- 3'-Phosphoadenylyl sulfate <=> Adenylyl sulfate. 3'-Phosphoadenylyl sulfate + H2O <=> Adenylyl sulfate + Orthophosphate (R00508, EC 3.1.3.7). Catalysed by 3'(2'), 5'-bisphosphate nucleotidase: cysQ (LOKVESSMR4R_03508).
- Sulfite <=> Sulfate. Sulfite + Quinone + H2O <=> Sulfate + Hydroquinone (R11487, EC 1.8.5.6). Catalysed by sulfite dehydrogenase (quinone) subunit SoeA: ttrA (LOKVESSMR4R_02323); sulfite dehydrogenase (quinone) subunit SoeB: ttrB (LOKVESSMR4R_02325); sulfite dehydrogenase (quinone) subunit SoeC: LOKVESSMR4R_02326.
- O-Succinyl-L-homoserine + Hydrogen sulfide <=> L-Homocysteine + Succinate (R01288, EC 2.5.1.48, 2.5.1.-). Catalysed by cystathionine gamma-synthase: metB (LOKVESSMR4R_00264); O-succinylhomoserine sulfhydrylase: metZ (LOKVESSMR4R_02036).
- Hydrogen sulfide <=> Polysulfide. n Hydrogen sulfide + n Quinone <=> Polysulfide + n Hydroquinone (R10152, EC 1.8.5.4). Catalysed by sulfide:quinone oxidoreductase: sqr (LOKVESSMR4R_01920).
- Methanethiol <=> Dimethyl sulfide. S-Adenosyl-L-methionine + Methanethiol <=> S-Adenosyl-L-homocysteine + Dimethyl sulfide (R11546, EC 2.1.1.334). Catalysed by methanethiol S-methyltransferase: LOKVESSMR4R_02996.
- Thiosulfate <=> Sulfite. Thiosulfate + Cyanide ion <=> Sulfite + Thiocyanate (R01931, EC 2.8.1.1). Catalysed by thiosulfate/3-mercaptopyruvate sulfurtransferase: sseA (LOKVESSMR4R_02836), rhdA (LOKVESSMR4R_03254).
- D-Glucose 1-phosphate <=> UDP-glucose. UTP + D-Glucose 1-phosphate <=> Diphosphate + UDP-glucose (R00289, EC 2.7.7.9). Catalysed by UTP--glucose-1-phosphate uridylyltransferase: gtaB (LOKVESSMR4R_01588), gtaB (LOKVESSMR4R_03506).
- UDP-glucose <=> UDP-glucuronate. UDP-glucose + H2O + 2 NAD+ <=> UDP-glucuronate + 2 NADH + 2 H+ (R00286, EC 1.1.1.22). Catalysed by UDPglucose 6-dehydrogenase: rkpK (LOKVESSMR4R_03399).
- O-Phospho-L-serine <=> L-Serine. O-Phospho-L-serine + H2O <=> L-Serine + Orthophosphate (R00582, EC 3.1.3.3). Catalysed by phosphoserine phosphatase: serB (LOKVESSMR4R_00263).
- Ethanol <=> Acetaldehyde. Ethanol + NAD+ <=> Acetaldehyde + NADH + H+ (R00754, EC 1.1.1.1). Catalysed by S-(hydroxymethyl)glutathione dehydrogenase / alcohol dehydrogenase: flhA.
- D-Fructose 1-phosphate <=> Glycerone phosphate. D-Fructose 1-phosphate <=> Glycerone phosphate + D-Glyceraldehyde (R02568, EC 4.1.2.13). Catalysed by fructose-bisphosphate aldolase, class II: fba; fructose-bisphosphate aldolase, class I: fbaB.
- alpha-D-Glucose <=> beta-D-Glucose (R01602, EC 5.1.3.3). Catalysed by aldose 1-epimerase: mro (LOKVESSMR4R_02340).
- beta-D-Glucose <=> D-Glucono-1,5-lactone. beta-D-Glucose + NAD+ <=> D-Glucono-1,5-lactone + NADH + H+ (R01520, EC 1.1.1.47). Catalysed by glucose 1-dehydrogenase: gdhIV (LOKVESSMR4R_01373).
- D-Glucono-1,5-lactone <=> D-Gluconic acid. D-Glucono-1,5-lactone + H2O <=> D-Gluconic acid (R01519, EC 3.1.1.17). Catalysed by gluconolactonase: gnl (LOKVESSMR4R_01072).
- beta-D-Glucose <=> D-Glucono-1,5-lactone. beta-D-Glucose + NADP+ <=> D-Glucono-1,5-lactone + NADPH + H+ (R01521, EC 1.1.1.47). Catalysed by glucose 1-dehydrogenase: gdhIV.
- beta-D-Glucose <=> beta-D-Glucose 6-phosphate. ATP + beta-D-Glucose <=> ADP + beta-D-Glucose 6-phosphate (R01600, EC 2.7.1.2). Catalysed by glucokinase: glk (LOKVESSMR4R_01295).
- alpha-D-Glucose <=> alpha-D-Glucose 6-phosphate. ATP + alpha-D-Glucose <=> ADP + alpha-D-Glucose 6-phosphate (R01786, EC 2.7.1.2). Catalysed by glucokinase: glk.
- D-Glucose 1-phosphate <=> alpha-D-Glucose 6-phosphate (R00959, EC 5.4.2.2). Catalysed by phosphoglucomutase: pgm (LOKVESSMR4R_01923).
- myo-Inositol <=> 2,4,6/3,5-Pentahydroxycyclohexanone. myo-Inositol + NAD+ <=> 2,4,6/3,5-Pentahydroxycyclohexanone + NADH + H+ (R01183, EC 1.1.1.18). Catalysed by myo-inositol 2-dehydrogenase / D-chiro-inositol 1-dehydrogenase: idhA (LOKVESSMR4R_00620).
- 2,4,6/3,5-Pentahydroxycyclohexanone <=> 3D-3,5/4-Trihydroxycyclohexane-1,2-dione. 2,4,6/3,5-Pentahydroxycyclohexanone <=> 3D-3,5/4-Trihydroxycyclohexane-1,2-dione + H2O (R02782, EC 4.2.1.44). Catalysed by inosose dehydratase: iolE (LOKVESSMR4R_00614), iolE (LOKVESSMR4R_02606).
- 3D-3,5/4-Trihydroxycyclohexane-1,2-dione <=> 5-Deoxy-D-glucuronate. 3D-3,5/4-Trihydroxycyclohexane-1,2-dione + H2O <=> 5-Deoxy-D-glucuronate (R08603, EC 3.7.1.22). Catalysed by 3D-(3,5/4)-trihydroxycyclohexane-1,2-dione acylhydrolase (decyclizing): iolD (LOKVESSMR4R_00616).
- 5-Deoxy-D-glucuronate <=> 2-Deoxy-5-keto-D-gluconic acid (R08503, EC 5.3.1.30). Catalysed by 5-deoxy-glucuronate isomerase: iolB (LOKVESSMR4R_00608), iolB (LOKVESSMR4R_00618).
- 2-Deoxy-5-keto-D-gluconic acid <=> 2-Deoxy-5-keto-D-gluconic acid 6-phosphate. 2-Deoxy-5-keto-D-gluconic acid + ATP <=> 2-Deoxy-5-keto-D-gluconic acid 6-phosphate + ADP (R05661, EC 2.7.1.92). Catalysed by 5-dehydro-2-deoxygluconokinase: iolC (LOKVESSMR4R_00617).
- D-Glucuronate <=> D-Fructuronate (R01482, EC 5.3.1.12). Catalysed by glucuronate isomerase: uxaC.
- Pyridoxamine <=> Pyridoxal. Pyridoxamine + H2O + Oxygen <=> Pyridoxal + Ammonia + Hydrogen peroxide (R01710, EC 1.4.3.5). Catalysed by pyridoxamine 5'-phosphate oxidase: pdxH (LOKVESSMR4R_01260), LOKVESSMR4R_02343.
- Pyridoxine <=> Pyridoxal. Pyridoxine + Oxygen <=> Pyridoxal + Hydrogen peroxide (R01711, EC 1.4.3.5). Catalysed by pyridoxamine 5'-phosphate oxidase: pdxH, LOKVESSMR4R_02343.
- O-Phospho-L-homoserine <=> L-Threonine. O-Phospho-L-homoserine + H2O <=> L-Threonine + Orthophosphate (R01466, EC 4.2.3.1). Catalysed by threonine synthase: thrC (LOKVESSMR4R_00699).
- L-Threonine <=> Glycine. L-Threonine <=> Glycine + Acetaldehyde (R00751, EC 4.1.2.48). Catalysed by threonine aldolase: ltaE (LOKVESSMR4R_00148).
- L-Homoserine <=> L-Aspartate 4-semialdehyde. L-Homoserine + NAD+ <=> L-Aspartate 4-semialdehyde + NADH + H+ (R01773, EC 1.1.1.3). Catalysed by homoserine dehydrogenase: hom (LOKVESSMR4R_02088).
- L-Homoserine <=> L-Aspartate 4-semialdehyde. L-Homoserine + NADP+ <=> L-Aspartate 4-semialdehyde + NADPH + H+ (R01775, EC 1.1.1.3). Catalysed by homoserine dehydrogenase: hom.
- L-Homoserine <=> O-Succinyl-L-homoserine. Succinyl-CoA + L-Homoserine <=> CoA + O-Succinyl-L-homoserine (R01777, EC 2.3.1.46). Catalysed by homoserine O-succinyltransferase/O-acetyltransferase: metA (LOKVESSMR4R_01458).
- L-Rhamnose <=> L-Rhamnulose (R02437, EC 5.3.1.14). Catalysed by L-rhamnose isomerase: rhaA (LOKVESSMR4R_01195).
- 2,4-Diketo-3-deoxy-L-fuconate <=> (S)-Lactate. 2,4-Diketo-3-deoxy-L-fuconate + H2O <=> (S)-Lactate + Pyruvate (R10691, EC 3.7.1.26). Catalysed by 2,4-didehydro-3-deoxy-L-rhamnonate hydrolase: LOKVESSMR4R_00775.
- D-Mannonate <=> D-Fructuronate. D-Mannonate + NAD+ <=> D-Fructuronate + NADH + H+ (R02454, EC 1.1.1.57). Catalysed by fructuronate reductase: por (LOKVESSMR4R_01870).
- (4R,7R)-4-Isopropenyl-7-methyl-2-oxo-oxepanone <=> (3R)-6-Hydroxy-3-isopropenyl-heptanoate. (4R,7R)-4-Isopropenyl-7-methyl-2-oxo-oxepanone + H2O <=> (3R)-6-Hydroxy-3-isopropenyl-heptanoate (R06390, EC 3.1.1.83). Catalysed by epsilon-lactone hydrolase: mlhB (LOKVESSMR4R_03943).
- Cyclohexanone <=> epsilon-Caprolactone. Cyclohexanone + Oxygen + NADPH + H+ <=> epsilon-Caprolactone + NADP+ + H2O (R02231, EC 1.14.13.22). Catalysed by cyclohexanone monooxygenase: LOKVESSMR4R_03944.
- epsilon-Caprolactone <=> 6-Hydroxyhexanoic acid. epsilon-Caprolactone + H2O <=> 6-Hydroxyhexanoic acid (R03751, EC 3.1.1.17, 3.1.1.83). Catalysed by gluconolactonase: gnl; epsilon-lactone hydrolase: mlhB.
- N-Succinyl-LL-2,6-diaminoheptanedioate <=> LL-2,6-Diaminoheptanedioate. N-Succinyl-LL-2,6-diaminoheptanedioate + H2O <=> Succinate + LL-2,6-Diaminoheptanedioate (R02734, EC 3.5.1.18). Catalysed by succinyl-diaminopimelate desuccinylase: dapE (LOKVESSMR4R_00288), dapE (LOKVESSMR4R_03663).
- LL-2,6-Diaminoheptanedioate <=> meso-2,6-Diaminoheptanedioate (R02735, EC 5.1.1.7). Catalysed by diaminopimelate epimerase: dapF (LOKVESSMR4R_03641).
- meso-2,6-Diaminoheptanedioate <=> L-Lysine. meso-2,6-Diaminoheptanedioate <=> L-Lysine + CO2 (R00451, EC 4.1.1.20). Catalysed by diaminopimelate decarboxylase: lysA (LOKVESSMR4R_02845).
- 2-Hydroxycyclohexan-1-one <=> 1-Oxa-2-oxo-3-hydroxycycloheptane. NADPH + 2-Hydroxycyclohexan-1-one + H+ + Oxygen <=> NADP+ + 1-Oxa-2-oxo-3-hydroxycycloheptane + H2O (R06622, EC 1.14.13.22). Catalysed by cyclohexanone monooxygenase: LOKVESSMR4R_03944.
- 2-Carboxy-2,5-dihydro-5-oxofuran-2-acetate <=> 2-Oxo-2,3-dihydrofuran-5-acetate. 2-Carboxy-2,5-dihydro-5-oxofuran-2-acetate <=> 2-Oxo-2,3-dihydrofuran-5-acetate + CO2 (R03470, EC 4.1.1.44). Catalysed by 4-carboxymuconolactone decarboxylase: LOKVESSMR4R_01790.
- 3-Hydroxy-3-(4-methylpent-3-en-1-yl)glutaryl-CoA <=> 7-Methyl-3-oxo-6-octenoyl-CoA. 3-Hydroxy-3-(4-methylpent-3-en-1-yl)glutaryl-CoA <=> 7-Methyl-3-oxo-6-octenoyl-CoA + Acetate (R08090, EC 4.1.3.4). Catalysed by hydroxymethylglutaryl-CoA lyase: liuE (LOKVESSMR4R_01810).
- (2E)-5-Methylhexa-2,4-dienoyl-CoA <=> 3-Hydroxy-5-methylhex-4-enoyl-CoA. (2E)-5-Methylhexa-2,4-dienoyl-CoA + H2O <=> 3-Hydroxy-5-methylhex-4-enoyl-CoA (R08093, EC 4.2.1.17). Catalysed by 3-hydroxyacyl-CoA dehydrogenase / enoyl-CoA hydratase / 3-hydroxybutyryl-CoA epimerase: fadJ.
- 3-Hydroxy-5-methylhex-4-enoyl-CoA <=> 5-Methyl-3-oxo-4-hexenoyl-CoA. 3-Hydroxy-5-methylhex-4-enoyl-CoA + NAD+ <=> 5-Methyl-3-oxo-4-hexenoyl-CoA + NADH + H+ (R08094, EC 1.1.1.35). Catalysed by 3-hydroxyacyl-CoA dehydrogenase / enoyl-CoA hydratase / 3-hydroxybutyryl-CoA epimerase: fadJ.
- O-Phospho-L-serine <=> 3-Phosphonooxypyruvate. O-Phospho-L-serine + 2-Oxoglutarate <=> 3-Phosphonooxypyruvate + L-Glutamate (R04173, EC 2.6.1.52). Catalysed by phosphoserine aminotransferase: serC (LOKVESSMR4R_00261).
- 2,3,4,5-Tetrahydrodipicolinate <=> (2S,4S)-4-Hydroxy-2,3,4,5-tetrahydrodipicolinate. 2,3,4,5-Tetrahydrodipicolinate + NAD+ + H2O <=> (2S,4S)-4-Hydroxy-2,3,4,5-tetrahydrodipicolinate + NADH + H+ (R04198, EC 1.17.1.8). Catalysed by 4-hydroxy-tetrahydrodipicolinate reductase: dapB (LOKVESSMR4R_00167).
- 2,3,4,5-Tetrahydrodipicolinate <=> (2S,4S)-4-Hydroxy-2,3,4,5-tetrahydrodipicolinate. 2,3,4,5-Tetrahydrodipicolinate + NADP+ + H2O <=> (2S,4S)-4-Hydroxy-2,3,4,5-tetrahydrodipicolinate + NADPH + H+ (R04199, EC 1.17.1.8). Catalysed by 4-hydroxy-tetrahydrodipicolinate reductase: dapB.
- 2,3,4,5-Tetrahydrodipicolinate <=> N-Succinyl-2-L-amino-6-oxoheptanedioate. Succinyl-CoA + 2,3,4,5-Tetrahydrodipicolinate + H2O <=> CoA + N-Succinyl-2-L-amino-6-oxoheptanedioate (R04365, EC 2.3.1.117). Catalysed by 2,3,4,5-tetrahydropyridine-2,6-dicarboxylate N-succinyltransferase: dapD (LOKVESSMR4R_02920).
- N-Succinyl-LL-2,6-diaminoheptanedioate <=> N-Succinyl-2-L-amino-6-oxoheptanedioate. N-Succinyl-LL-2,6-diaminoheptanedioate + 2-Oxoglutarate <=> N-Succinyl-2-L-amino-6-oxoheptanedioate + L-Glutamate (R04475, EC 2.6.1.17). Catalysed by acetylornithine/N-succinyldiaminopimelate aminotransferase: aruC (LOKVESSMR4R_00483).
- 3-Sulfocatechol <=> 2-Hydroxymuconate. 3-Sulfocatechol + Oxygen + H2O <=> 2-Hydroxymuconate + Sulfite (R07795, EC 1.13.11.2). Catalysed by catechol 2,3-dioxygenase: catE.
- Chloroacetaldehyde <=> Chloroacetic acid. Chloroacetaldehyde + NAD+ + H2O <=> Chloroacetic acid + NADH + H+ (R05286, EC 1.2.1.3). Catalysed by aldehyde dehydrogenase (NAD+): aldA, puuC, ald.
- Chloroacetic acid <=> Glycolate. Chloroacetic acid + H2O <=> Glycolate + Hydrochloric acid (R05287, EC 3.8.1.2, 3.8.1.3). Catalysed by 2-haloacid dehalogenase: LOKVESSMR4R_02235; haloacetate dehalogenase: LOKVESSMR4R_03778.
- trans-3-Chloro-2-propene-1-ol <=> trans-3-Chloroallyl aldehyde. trans-3-Chloro-2-propene-1-ol + NAD+ <=> trans-3-Chloroallyl aldehyde + NADH + H+ (R05233, EC 1.1.1.1). Catalysed by S-(hydroxymethyl)glutathione dehydrogenase / alcohol dehydrogenase: flhA.
- trans-3-Chloroallyl aldehyde <=> trans-3-Chloroacrylic acid. trans-3-Chloroallyl aldehyde + H2O <=> trans-3-Chloroacrylic acid + 2 H+ (R05237, EC 1.2.1.3). Catalysed by aldehyde dehydrogenase (NAD+): aldA, puuC, ald.
- cis-3-Chloro-2-propene-1-ol <=> cis-3-Chloroallyl aldehyde. cis-3-Chloro-2-propene-1-ol + NAD+ <=> cis-3-Chloroallyl aldehyde + NADH + H+ (R05234, EC 1.1.1.1). Catalysed by S-(hydroxymethyl)glutathione dehydrogenase / alcohol dehydrogenase: flhA.
- cis-3-Chloroallyl aldehyde <=> cis-3-Chloroacrylic acid. cis-3-Chloroallyl aldehyde + H2O <=> cis-3-Chloroacrylic acid + 2 H+ (R05238, EC 1.2.1.3). Catalysed by aldehyde dehydrogenase (NAD+): aldA, puuC, ald.
- 3-Vinylcatechol <=> 2-Hydroxy-6-oxoocta-2,4,7-trienoate. 3-Vinylcatechol + Oxygen <=> 2-Hydroxy-6-oxoocta-2,4,7-trienoate (R05404, EC 1.13.11.2). Catalysed by catechol 2,3-dioxygenase: catE.
- 3-(3-Hydroxyphenyl)propanoic acid <=> 3-(2,3-Dihydroxyphenyl)propanoate. 3-(3-Hydroxyphenyl)propanoic acid + Oxygen + NADH + H+ <=> 3-(2,3-Dihydroxyphenyl)propanoate + H2O + NAD+ (R06786, EC 1.14.13.127). Catalysed by 3-(3-hydroxy-phenyl)propionate hydroxylase: mhpA.
- Phenylpropanoate <=> cis-3-(Carboxy-ethyl)-3,5-cyclo-hexadiene-1,2-diol. Phenylpropanoate + Oxygen + NADH + H+ <=> cis-3-(Carboxy-ethyl)-3,5-cyclo-hexadiene-1,2-diol + NAD+ (R06782, EC 1.14.12.19). Catalysed by 3-phenylpropionate/trans-cinnamate dioxygenase ferredoxin reductase component: camA, fdr.
- 4-Chlorocatechol <=> 5-Chloro-2-hydroxymuconic semialdehyde. 4-Chlorocatechol + Oxygen <=> 5-Chloro-2-hydroxymuconic semialdehyde (R05406, EC 1.13.11.2). Catalysed by catechol 2,3-dioxygenase: catE.
- Urea-1-carboxylate <=> CO2. Urea-1-carboxylate + H2O <=> 2 CO2 + 2 Ammonia (R00005, EC 3.5.1.54). Catalysed by allophanate hydrolase: atzF (LOKVESSMR4R_03018).
- Biuret <=> Urea-1-carboxylate. Biuret + H2O <=> Urea-1-carboxylate + Ammonia (R05563, EC 3.5.1.84). Catalysed by biuret amidohydrolase: nicF (LOKVESSMR4R_03011).
- D-Mannonate <=> 2-Dehydro-3-deoxy-D-gluconate. D-Mannonate <=> 2-Dehydro-3-deoxy-D-gluconate + H2O (R05606, EC 4.2.1.8). Catalysed by mannonate dehydratase: uxuA (LOKVESSMR4R_01868).
- (4S,7R)-4-Isopropenyl-7-methyl-2-oxo-oxepanone <=> (3S)-6-Hydroxy-3-isopropenyl-heptanoate. (4S,7R)-4-Isopropenyl-7-methyl-2-oxo-oxepanone + H2O <=> (3S)-6-Hydroxy-3-isopropenyl-heptanoate (R06392, EC 3.1.1.83). Catalysed by epsilon-lactone hydrolase: mlhB.
- 1-Hydroxymethylnaphthalene <=> 1-Naphthaldehyde. 1-Hydroxymethylnaphthalene + NAD+ <=> 1-Naphthaldehyde + NADH + H+ (R06917, EC 1.1.1.1). Catalysed by S-(hydroxymethyl)glutathione dehydrogenase / alcohol dehydrogenase: flhA.
- (2-Naphthyl)methanol <=> 2-Naphthaldehyde. (2-Naphthyl)methanol + NAD+ <=> 2-Naphthaldehyde + NADH + H+ (R06927, EC 1.1.1.1). Catalysed by S-(hydroxymethyl)glutathione dehydrogenase / alcohol dehydrogenase: flhA.
- 2-Phenylacetamide <=> Phenylacetic acid. 2-Phenylacetamide + H2O <=> Phenylacetic acid + Ammonia (R02540, EC 3.5.1.4). Catalysed by amidase: amiD.
- Benzamide <=> Benzoate. Benzamide + H2O <=> Benzoate + Ammonia (R05590, EC 3.5.1.4). Catalysed by amidase: amiD.
- D-erythro-3-Hydroxyaspartate <=> Glyoxylate + Glycine. D-erythro-3-Hydroxyaspartate <=> Glycine + Glyoxylate (R09718, EC 4.1.3.41). Catalysed by 3-hydroxy-D-aspartate aldolase: dhaa (LOKVESSMR4R_00359), dhaa (LOKVESSMR4R_02474), dhaa (LOKVESSMR4R_03892).
- 1D-chiro-Inositol <=> 1-Keto-D-chiro-inositol. 1D-chiro-Inositol + NAD+ <=> 1-Keto-D-chiro-inositol + NADH + H+ (R09951, EC 1.1.1.369). Catalysed by myo-inositol 2-dehydrogenase / D-chiro-inositol 1-dehydrogenase: idhA.
- D-erythro-3-Hydroxyaspartate <=> Iminoaspartate. D-erythro-3-Hydroxyaspartate <=> Iminoaspartate + H2O (R13464, EC 4.2.1.184). Catalysed by (3S)-3-hydroxy-D-aspartate dehydratase: psdht (LOKVESSMR4R_00360), psdht (LOKVESSMR4R_02475), psdht (LOKVESSMR4R_03893).
- Guanidine <=> Carboxyguanidine. ATP + Guanidine + HCO3- <=> ADP + Orthophosphate + Carboxyguanidine (R13626, EC 6.3.4.26). Catalysed by urea/guanidine carboxylase: accA1 (LOKVESSMR4R_03019).
- Carboxyguanidine <=> Urea-1-carboxylate. Carboxyguanidine + H2O <=> Urea-1-carboxylate + Ammonia (R13628, EC 3.5.1.140). Catalysed by carboxyguanidine deiminase: LOKVESSMR4R_03021; carboxyguanidine deiminase: LOKVESSMR4R_03020.

Other genes on the map:
- kduI (LOKVESSMR4R_01872): 4-deoxy-L-threo-5-hexosulose-uronate ketol-isomerase [K01815; EC 5.3.1.17]
- camB (LOKVESSMR4R_00421): putidaredoxin [K04755]
- fdxE (LOKVESSMR4R_00927): ferredoxin-6 [K04755]
- LOKVESSMR4R_01873: cupin domain protein [K26933; EC 4.2.99.25]
- LOKVESSMR4R_00358: Delta(1)-pyrroline-2-carboxylate reductase [K28178; EC 1.4.1.29]
- lhpI (LOKVESSMR4R_02473): Delta(1)-pyrroline-2-carboxylate reductase [K28178; EC 1.4.1.29]

Name of this pathway: Microbial metabolism in diverse environments - Yoonia vestfoldensis
KEGG pathway lvs01120

Modules complete in this genome:
- Pentose phosphate pathway, non-oxidative phase, fructose-6P => ribose-5P (M00007)
- Entner-Doudoroff pathway, glucose-6P => glyceraldehyde-3P + pyruvate (M00008)
- Ethylmalonyl pathway (M00373)
- CAM (Crassulacean acid metabolism), light (M00169)
- Sulfide oxidation, sulfide => sulfur (M00985)
